# Cardiolipin Biosynthesis CL(15:0/i-19:0/i-24:0/a-25:0) (SMP0205529)

Organism: Homo sapiens
Category: Metabolic

## Description
Cardiolipin (CL) is an important component of the inner mitochondrial membrane where it constitutes about 20% of the total lipid composition. It is essential for the optimal function of numerous enzymes that are involved in mitochondrial energy metabolism (Wikipedia). Cardiolipin biosynthesis occurs mainly in the mitochondria, but there also exists an alternative synthesis route for CDP-diacylglycerol that takes place in the endoplasmic reticulum. This second route may supplement this pathway. All membrane-localized enzymes are coloured dark green in the image. First, dihydroxyacetone phosphate (or glycerone phosphate) from glycolysis is used by the cytosolic enzyme glycerol-3-phosphate dehydrogenase [NAD(+)] to synthesize sn-glycerol 3-phosphate. Second, the mitochondrial outer membrane enzyme glycerol-3-phosphate acyltransferase esterifies an acyl-group to the sn-1 position of sn-glycerol 3-phosphate to form 1-acyl-sn-glycerol 3-phosphate (lysophosphatidic acid or LPA). Third, the enzyme 1-acyl-sn-glycerol-3-phosphate acyltransferase converts LPA into phosphatidic acid (PA or 1,2-diacyl-sn-glycerol 3-phosphate) by esterifying an acyl-group to the sn-2 position of the glycerol backbone. PA is then transferred to the inner mitochondrial membrane to continue cardiolipin synthesis. Fourth, magnesium-dependent phosphatidate cytidylyltransferase catalyzes the conversion of PA into CDP-diacylglycerol. Fifth, CDP-diacylglycerol--glycerol-3-phosphate 3-phosphatidyltransferase synthesizes phosphatidylglycerophosphate (PGP). Sixth, phosphatidylglycerophosphatase and protein-tyrosine phosphatase dephosphorylates PGP to form phosphatidylglycerol (PG). Last, cardiolipin synthase catalyzes the synthesis of cardiolipin by transferring a phosphatidyl group from a second CDP-diacylglycerol to PG. It requires a divalent metal cation cofactor.

## Reactions among these elements
1. Dihydroxyacetone phosphate + NADH => Glycerol 3-phosphate + NAD; catalysed by Glycerol-3-phosphate dehydrogenase [NAD(+)], cytoplasmic (GPD1)
2. Pentadecanoyl-CoA + Glycerol 3-phosphate => Coenzyme A + LysoPA(15:0/0:0); catalysed by Glycerol-3-phosphate acyltransferase (GPAM), glycerol-3-phosphate acyltransferase

## Proteins
Glycerol-3-phosphate dehydrogenase [NAD(+)], cytoplasmic (GPD1, P21695); 1-Acyl-sn-glycerol-3-phosphate acyltransferase epsilon (AGPAT5, Q9NUQ2); Phosphatidate cytidylyltransferase 2 (CDS2, O95674); CDP-diacylglycerol--glycerol-3-phosphate 3-phosphatidyltransferase, mitochondrial (PGS1, Q32NB8); Phosphatidylglycerophosphatase and protein-tyrosine phosphatase 1 (PTPMT1, Q8WUK0); Cardiolipin synthase (CRLS1, Q9UJA2); Glycerol-3-phosphate acyltransferase

## Genes in the diagram
GPAM

## Metabolites
CDP-DG(i-24:0/a-25:0); Coenzyme A; Cytidine monophosphate; Cytidine triphosphate; Dihydroxyacetone phosphate; Glycerol 3-phosphate; Hydrogen Ion; Isononadecanoyl-CoA; LysoPA(15:0/0:0); NAD; NADH; Pentadecanoyl-CoA; PG(16:0/16:0); PGP(15:0/i-19:0); Phosphate; Pyrophosphate; Water

## References
PMID 16678169, PMID 21173190, PMID 22409430, PMID 18238778, PMID 16460752, PMID 24549054, PMID 7772607, PMID 14702039, PMID 17974005